Steroid biosynthesis in Dysgonomonas gadei ATCC BAA-286
Subsystem of 742766.3 (emmamglass/ProbioticsAndWomensHealth), a genome-scale metabolic model of Dysgonomonas gadei ATCC BAA-286. It holds 4 reactions and 1 gene.
The model file names no subsystems; reactions are grouped by the subsystem or pathway that their identifiers have in BiGG, VMH, KEGG or MetaCyc, so a group may be only a fragment of its pathway.
Identifiers like hhy:Halhy_6584 are KEGG genes, often of other species, which seem to stand in for this genome's matching genes.

reaction | equation | compartment | EC | gene rule | PMID
5alpha-cholest-7-en-3beta-ol, NAD(P)H:oxygen 5-oxidoreductase | Episterol + NADP <-> 5-Dehydroepisterol + NADPH + H+ | cytosol | 1.14.21.6 | hhy:Halhy_6584 | -
R07491 | Episterol <-> 2 H+ + 5-Dehydroepisterol | cytosol | 1.14.21.6, 1.3.3.- | hhy:Halhy_6584 | -
rxn07317 | delta7-Avenasterol <-> 5-Dehydroavenasterol + 2 H+ | cytosol | 1.14.21.6 | hhy:Halhy_6584 | -
Delta7-Sterol-C5(6)-Desaturase | Lathosterol + NADPH + O2 + H+ -> Provitamin D3 + 2 H2O + NADP | cytosol | 1.14.21.6 | hhy:Halhy_6584 | -